iCAC490 (Fxe/biomodels): Urea cycle and metabolism of amino groups
Organism: Clostridium acetobutylicum ATCC 824
8 reactions and 7 genes.

1. N2-Acetyl-L-ornithine:2-oxoglutarate aminotransferase, EC 2.6.1.11
   2-Oxoglutarate + N-Acetylornithine <-> L-Glutamate + 0.69 H+ + N-Acetyl-L-glutamate 5-semialdehyde  (cytoplasm)
   Genes: CAC2388

2. ATP:L-glutamate 5-phosphotransferase, EC 2.7.2.11
   ATP + L-Glutamate + 0.2 H+ <-> ADP + L-Glutamyl 5-phosphate  (cytoplasm)
   Genes: CAC3253

3. L-Glutamate-5-semialdehyde:NADP+ 5-oxidoreductase (phosphorylationg), EC 1.2.1.41
   NADP+ + Orthophosphate + L-Glutamate 5-semialdehyde <-> NADPH + 1.28 H+ + L-Glutamyl 5-phosphate  (cytoplasm)
   Genes: CAC3254

4. Acetyl-CoA:L-glutamate N-acetyltransferase, EC 2.3.1.1
   Acetyl-CoA + L-Glutamate <-> CoA + N-Acetyl-L-glutamate  (cytoplasm)
   Genes: CAC2391|CAC3020

5. N2-Acetyl-L-ornithine:L-glutamate N-acetyltransferase, EC 2.3.1.35
   L-Glutamate + 2.19 H+ + N-Acetylornithine <-> L-Ornithine + N-Acetyl-L-glutamate  (cytoplasm)
   Genes: CAC2391|CAC3020

6. flavan-3-ol:NADP+ oxidoreductase
   Pyruvate + L-Ornithine <-> L-Alanine + 2.86 H+ + L-Glutamate 5-semialdehyde  (cytoplasm)
   Genes: Unassigned

7. ATP:N-acetyl-L-glutamate 5-phosphotransferase, EC 2.7.2.8
   ATP + 0.19 H+ + N-Acetyl-L-glutamate <-> ADP + N-Acetyl-L-glutamate 5-phosphate  (cytoplasm)
   Genes: CAC2389

8. N-Acetyl-L-glutamate-5-semialdehyde:NADP+ 5-oxidoreductase, EC 1.2.1.38
   NADP+ + Orthophosphate + N-Acetyl-L-glutamate 5-semialdehyde <-> NADPH + 1.29 H+ + N-Acetyl-L-glutamate 5-phosphate  (cytoplasm)
   Genes: CAC2390

Genes: CAC3253, CAC2391|CAC3020, CAC2388, CAC2389, CAC3254, CAC2390, Unassigned